Tyrosine metabolism in Mycoplasma penetrans (strain HF-2)
Subsystem of Path2Models BMID000000141275, a genome-scale metabolic model of Mycoplasma penetrans (strain HF-2). It holds 2 reactions and 1 gene.
The model assigns no subsystems; reactions are grouped by the KEGG pathway of their KEGG reaction, so a group may be only a fragment of its pathway. Arrows are two-way because the pipeline did not curate directions.

reaction | equation | compartment | EC | gene rule | PMID
MNXR111_i: 3,4-dihydroxyphenylethyleneglycol:NAD+ oxidoreductase | 3,4-dihydroxyphenylethyleneglycol + NAD(+) <-> H(+) + NADH(2-) + 3,4-dihydroxymandelaldehyde | intracellular | 1.1.1.1 | MetaCyc_GJBP_487_MONOMER | -
MNXR15629_i: 4-Hydroxyphenylethanol:NAD+ oxidoreductase | H(+) + NADH(2-) + (4-hydroxyphenyl)acetaldehyde <-> 2-(4-hydroxyphenyl)ethanol + NAD(+) | intracellular | 1.1.1.1, 1.1.1.90 | MetaCyc_GJBP_487_MONOMER | -